Chloroalkane and chloroalkene degradation - Clostridium botulinum H04402 065
KEGG pathway cbj00625
Organism: Clostridium botulinum H04402 065 (Prokaryotes > Bacteria > Clostridia > Clostridium)
Genes are placed on KEGG's reference pathway by orthology. The organism may not use every step.
Class: Metabolism > Xenobiotics biodegradation and metabolism

Reactions:
  Chloroacetaldehyde => Chloroacetic acid. Chloroacetaldehyde + NAD+ + H2O <=> Chloroacetic acid + NADH + H+ (R05286, EC 1.2.1.3). Catalysed by aldehyde dehydrogenase (NAD+): H04402_01176.
  Chloroacetic acid => Glycolate. Chloroacetic acid + H2O <=> Glycolate + Hydrochloric acid (R05287, EC 3.8.1.2). Catalysed by 2-haloacid dehalogenase: H04402_01098.
  trans-3-Chloro-2-propene-1-ol => trans-3-Chloroallyl aldehyde. trans-3-Chloro-2-propene-1-ol + NAD+ <=> trans-3-Chloroallyl aldehyde + NADH + H+ (R05233, EC 1.1.1.1). Catalysed by acetaldehyde dehydrogenase / alcohol dehydrogenase: H04402_00353.
  trans-3-Chloroallyl aldehyde => trans-3-Chloroacrylic acid. trans-3-Chloroallyl aldehyde + H2O <=> trans-3-Chloroacrylic acid + 2 H+ (R05237, EC 1.2.1.3). Catalysed by aldehyde dehydrogenase (NAD+): H04402_01176.
  cis-3-Chloro-2-propene-1-ol => cis-3-Chloroallyl aldehyde. cis-3-Chloro-2-propene-1-ol + NAD+ <=> cis-3-Chloroallyl aldehyde + NADH + H+ (R05234, EC 1.1.1.1). Catalysed by acetaldehyde dehydrogenase / alcohol dehydrogenase: H04402_00353.
  cis-3-Chloroallyl aldehyde => cis-3-Chloroacrylic acid. cis-3-Chloroallyl aldehyde + H2O <=> cis-3-Chloroacrylic acid + 2 H+ (R05238, EC 1.2.1.3). Catalysed by aldehyde dehydrogenase (NAD+): H04402_01176.
  Acetylene => Ethylene. Acetylene + Reduced ferredoxin + 2 H+ + ATP + H2O <=> Ethylene + Oxidized ferredoxin + ADP + Orthophosphate (R05496, EC 1.18.6.1). Catalysed by nitrogenase iron protein NifH: H04402_00764.
